One subsystem of EMBL GEMs Acidovorax caeni R 24608, a genome-scale metabolic model of Acidovorax caeni R 24608: 13 reactions and 16 genes.
The model file names no subsystems; reactions are grouped by the subsystem or pathway that their identifiers have in BiGG, VMH, KEGG or MetaCyc, so a group may be only a fragment of its pathway.

1. Aspartate-semialdehyde dehydrogenase, EC 1.2.1.11
   L-Aspartate 4-semialdehyde + NADP+ + Phosphate <=> 4-Phospho-L-aspartate + H+ + NADPH  (cytosol)
   Genes: WP_054255587.1

2. Aspartate kinase, EC 2.7.2.4
   L-Aspartate + ATP <=> 4-Phospho-L-aspartate + ADP  (cytosol)
   Genes: WP_054254911.1

3. L-allo-threonine dehydrogenase, EC 1.1.1.381
   L-Allo-threonine + NADP+ <=> L-2-Amino-3-oxobutanoate + H+ + NADPH  (cytosol)
   Genes: WP_054256614.1

4. Dihydrodipicolinate synthase
   L-Aspartate 4-semialdehyde + Pyruvate => 2,3-Dihydrodipicolinate + H+ + 2 H2O  (cytosol)
   Genes: WP_054256542.1

5. Dihydrodipicolinate reductase (NADPH), EC 1.3.1.26
   2,3-Dihydrodipicolinate + H+ + NADPH => NADP+ + 2,3,4,5-Tetrahydrodipicolinate  (cytosol)
   Genes: WP_074930036.1

6. Tetrahydrodipicolinate succinylase, EC 2.3.1.117
   H2O + Succinyl-CoA + 2,3,4,5-Tetrahydrodipicolinate => CoA + N-Succinyl-2-L-amino-6-oxoheptanedioate  (cytosol)
   Genes: WP_054256002.1

7. Succinyldiaminopimelate transaminase, EC 2.6.1.17
   2-Oxoglutarate + N-Succinyl-LL-2,6-diaminoheptanedioate <=> L-Glutamate + N-Succinyl-2-L-amino-6-oxoheptanedioate  (cytosol)
   Genes: WP_054256003.1 or WP_054256191.1

8. Homoserine kinase, EC 2.7.1.39
   ATP + L-Homoserine => ADP + H+ + O-Phospho-L-homoserine  (cytosol)
   Genes: WP_054255853.1

9. Threonine synthase, EC 4.2.3.1
   H2O + O-Phospho-L-homoserine => Phosphate + L-Threonine  (cytosol)
   Genes: WP_054254843.1

10. Succinyl-diaminopimelate desuccinylase, EC 3.5.1.18
   H2O + N-Succinyl-LL-2,6-diaminoheptanedioate => LL-2,6-Diaminoheptanedioate + Succinate  (cytosol)
   Genes: WP_054255578.1 or WP_054256000.1

11. Diaminopimelate epimerase, EC 5.1.1.7
   LL-2,6-Diaminoheptanedioate <=> Meso-2,6-Diaminoheptanedioate  (cytosol)
   Genes: WP_054257450.1

12. Diaminopimelate decarboxylase, EC 4.1.1.20
   Meso-2,6-Diaminoheptanedioate + H+ => CO2 + L-Lysine  (cytosol)
   Genes: WP_054256997.1 or WP_054257968.1

13. Lysine decarboxylase, EC 4.1.1.18
   H+ + L-Lysine => 1,5-Diaminopentane + CO2  (cytosol)
   Genes: WP_054257249.1

Subsystem: Threonine and Lysine Metabolism